Pathway: Biosynthesis of vancomycin group antibiotics - Nitratidesulfovibrio vulgaris RCH1
KEGG pathway dvg01055
Organism: Nitratidesulfovibrio vulgaris RCH1 (Prokaryotes > Bacteria > Thermodesulfobacteriota > Nitratidesulfovibrio)
The steps and any description are KEGG's general ones. This genome's genes are matched to them by orthology.
Class: Metabolism > Metabolism of terpenoids and polyketides

[Reactions]
* dTDP-glucose => dTDP-4-oxo-6-deoxy-D-glucose. dTDP-glucose <=> dTDP-4-oxo-6-deoxy-D-glucose + H2O (R06513, EC 4.2.1.46). Catalysed by dTDP-glucose 4,6-dehydratase: Deval_1259.
* (S)-4-Hydroxymandelate => 4-Hydroxyphenylglyoxylate. (S)-4-Hydroxymandelate + Oxygen <=> 4-Hydroxyphenylglyoxylate + Hydrogen peroxide (R06633, EC 1.1.3.46). Catalysed by 4-hydroxymandelate oxidase: Deval_2571.
